One subsystem of ecModel_batch (SysBioChalmers/EnzymeConstrained_humanModels), a genome-scale metabolic model of Homo sapiens: 103 reactions and 16 genes.

- arachidonate [cytosol] + H+ [cytosol] + NADPH [cytosol] + 2 O2 [cytosol] + 5.2659e-08 prot_P35354 [extracellular] => H2O [cytosol] + NADP+ [cytosol] + prostaglandin H2 [cytosol]. (No1), encoded by PTGS2.
- arachidonate [endoplasmic reticulum] + H+ [endoplasmic reticulum] + NADPH [endoplasmic reticulum] + 2 O2 [endoplasmic reticulum] + 5.2659e-08 prot_P35354 [extracellular] => H2O [endoplasmic reticulum] + NADP+ [endoplasmic reticulum] + prostaglandin H2 [endoplasmic reticulum]. (No1), encoded by PTGS2.
- prostaglandin H2 [endoplasmic reticulum] + 0.00010522 prot_P41222 [extracellular] => prostaglandin D2 [endoplasmic reticulum]. (reversible) (No1), encoded by PTGDS.
- prostaglandin D2 [endoplasmic reticulum] + 0.00010522 prot_P41222 [extracellular] => prostaglandin H2 [endoplasmic reticulum]. (No1), encoded by PTGDS.
- prostaglandin H2 => pmet_HMR_8560_REV in the endoplasmic reticulum. (reversible) (arm), encoded by PTGES3 or PTGES2 or PTGES.
- 5.5556e-06 prot_Q15185 [extracellular] + pmet_HMR_8560_REV [endoplasmic reticulum] => prostaglandin E2 [endoplasmic reticulum]. (reversible) (No1), encoded by PTGES3.
- prostaglandin E2 => pmet_HMR_8560 in the endoplasmic reticulum. (arm), encoded by PTGES3 or PTGES2 or PTGES.
- 3.7037e-06 prot_Q15185 [extracellular] + pmet_HMR_8560 [endoplasmic reticulum] => prostaglandin H2 [endoplasmic reticulum]. (No1), encoded by PTGES3.
- 3.7037e-06 prot_Q9H7Z7 [extracellular] + pmet_HMR_8560 [endoplasmic reticulum] => prostaglandin H2 [endoplasmic reticulum]. (No2), encoded by PTGES2.
- 3.7037e-06 prot_O14684 [extracellular] + pmet_HMR_8560 [endoplasmic reticulum] => prostaglandin H2 [endoplasmic reticulum]. (No3), encoded by PTGES.
- 5.5556e-06 prot_Q9H7Z7 [extracellular] + pmet_HMR_8560_REV [endoplasmic reticulum] => prostaglandin E2 [endoplasmic reticulum]. (reversible) (No2), encoded by PTGES2.
- 5.5556e-06 prot_O14684 [extracellular] + pmet_HMR_8560_REV [endoplasmic reticulum] => prostaglandin E2 [endoplasmic reticulum]. (reversible) (No3), encoded by PTGES.
- H2O + leukotriene C4 => glycine + leukotriene F4 in the cytosol. HMR_8547, no gene assigned.
- glycine + leukotriene F4 => H2O + leukotriene C4 in the cytosol. (reversible), no gene assigned.
- H2O + leukotriene F4 => glutamate + leukotriene E4 in the cytosol. HMR_8549, no gene assigned.
- glutamate + leukotriene E4 => H2O + leukotriene F4 in the cytosol. (reversible), no gene assigned.
- H2O + thromboxane A2 => Thromboxane B2 in the cytosol. Formation of Thromboxane B2, no gene assigned.
- NAD+ + Thromboxane B2 => 11-dehydro-thromboxane B2 + H+ + NADH in the cytosol. NAD Dependent 11-Hydroxythromboxane B2 Dehydrogenase, no gene assigned.
- Thromboxane B2 => H2O + thromboxane A2 in the cytosol. Formation of Thromboxane B2 (reversible), no gene assigned.
- (13E)-11alpha-hydroxy-9,15-dioxoprost-13-enoate + H+ + NADPH => pmet_HMR_8546 in the cytosol. (arm), encoded by DHRS4 or CBR1 or CBR3.
- 1.5518e-06 prot_Q9BTZ2 [extracellular] + pmet_HMR_8546 [cytosol] => NADP+ [cytosol] + prostaglandin E1 [cytosol]. (No1), encoded by DHRS4.
- NADP+ + prostaglandin E1 => pmet_HMR_8546_REV in the cytosol. (reversible) (arm), encoded by DHRS4 or CBR1 or CBR3.
- 1.1431e-06 prot_Q9BTZ2 [extracellular] + pmet_HMR_8546_REV [cytosol] => (13E)-11alpha-hydroxy-9,15-dioxoprost-13-enoate [cytosol] + H+ [cytosol] + NADPH [cytosol]. (reversible) (No1), encoded by DHRS4.
- 1.1431e-06 prot_P16152 [extracellular] + pmet_HMR_8546_REV [cytosol] => (13E)-11alpha-hydroxy-9,15-dioxoprost-13-enoate [cytosol] + H+ [cytosol] + NADPH [cytosol]. (reversible) (No2), encoded by CBR1.
- 1.1431e-06 prot_O75828 [extracellular] + pmet_HMR_8546_REV [cytosol] => (13E)-11alpha-hydroxy-9,15-dioxoprost-13-enoate [cytosol] + H+ [cytosol] + NADPH [cytosol]. (reversible) (No3), encoded by CBR3.
- 1.5518e-06 prot_P16152 [extracellular] + pmet_HMR_8546 [cytosol] => NADP+ [cytosol] + prostaglandin E1 [cytosol]. (No2), encoded by CBR1.
- 1.5518e-06 prot_O75828 [extracellular] + pmet_HMR_8546 [cytosol] => NADP+ [cytosol] + prostaglandin E1 [cytosol]. (No3), encoded by CBR3.
- H2O + leukotriene C4 => pmet_HMR_8548 in the endoplasmic reticulum. (arm), encoded by GGT5 or GGT1 or GGT7.
- 2.4155e-07 prot_P36269 [extracellular] + pmet_HMR_8548 [endoplasmic reticulum] => glutamate [endoplasmic reticulum] + LTD4 [endoplasmic reticulum]. (No1), encoded by GGT5.
- glutamate + LTD4 => pmet_HMR_8548_REV in the endoplasmic reticulum. (reversible) (arm), encoded by GGT5 or GGT1 or GGT7.
- 2.4155e-07 prot_P36269 [extracellular] + pmet_HMR_8548_REV [endoplasmic reticulum] => H2O [endoplasmic reticulum] + leukotriene C4 [endoplasmic reticulum]. (reversible) (No1), encoded by GGT5.
- 2.4155e-07 prot_P19440 [extracellular] + pmet_HMR_8548_REV [endoplasmic reticulum] => H2O [endoplasmic reticulum] + leukotriene C4 [endoplasmic reticulum]. (reversible) (No2), encoded by GGT1.
- 2.4155e-07 prot_Q9UJ14 [extracellular] + pmet_HMR_8548_REV [endoplasmic reticulum] => H2O [endoplasmic reticulum] + leukotriene C4 [endoplasmic reticulum]. (reversible) (No3), encoded by GGT7.
- 2.4155e-07 prot_P19440 [extracellular] + pmet_HMR_8548 [endoplasmic reticulum] => glutamate [endoplasmic reticulum] + LTD4 [endoplasmic reticulum]. (No2), encoded by GGT1.
- 2.4155e-07 prot_Q9UJ14 [extracellular] + pmet_HMR_8548 [endoplasmic reticulum] => glutamate [endoplasmic reticulum] + LTD4 [endoplasmic reticulum]. (No3), encoded by GGT7.
- 6,7-dihydro-5-oxo-12-epi-LTB4 + ATP + CoA => pmet_RE3335M in the mitochondria. Long-Chain-Fatty-Acid- Coenzyme A Ligase (arm), encoded by ACSL4 or ACSL3 or ACSL1 or ACSL5.
- 0.0095785 prot_O60488 [extracellular] + pmet_RE3335M [mitochondria] => 5-oxo-12(R)-hydroxy-eicosa-(8E,10E,14Z)-trienoyl-CoA [mitochondria] + AMP [mitochondria] + PPi [mitochondria]. Long-Chain-Fatty-Acid- Coenzyme A Ligase (No1), encoded by ACSL4.
- 5-oxo-12(R)-hydroxy-eicosa-(8E,10E,14Z)-trienoyl-CoA + AMP + PPi => pmet_RE3335M_REV in the mitochondria. Long-Chain-Fatty-Acid- Coenzyme A Ligase (reversible) (arm), encoded by ACSL4 or ACSL3 or ACSL1 or ACSL5.
- 0.00023148 prot_O60488 [extracellular] + pmet_RE3335M_REV [mitochondria] => 6,7-dihydro-5-oxo-12-epi-LTB4 [mitochondria] + ATP [mitochondria] + CoA [mitochondria]. Long-Chain-Fatty-Acid- Coenzyme A Ligase (reversible) (No1), encoded by ACSL4.
- 0.00023148 prot_O95573 [extracellular] + pmet_RE3335M_REV [mitochondria] => 6,7-dihydro-5-oxo-12-epi-LTB4 [mitochondria] + ATP [mitochondria] + CoA [mitochondria]. Long-Chain-Fatty-Acid- Coenzyme A Ligase (reversible) (No2), encoded by ACSL3.
- 0.00023148 prot_P33121 [extracellular] + pmet_RE3335M_REV [mitochondria] => 6,7-dihydro-5-oxo-12-epi-LTB4 [mitochondria] + ATP [mitochondria] + CoA [mitochondria]. Long-Chain-Fatty-Acid- Coenzyme A Ligase (reversible) (No3), encoded by ACSL1.
- 0.00023148 prot_Q9ULC5 [extracellular] + pmet_RE3335M_REV [mitochondria] => 6,7-dihydro-5-oxo-12-epi-LTB4 [mitochondria] + ATP [mitochondria] + CoA [mitochondria]. Long-Chain-Fatty-Acid- Coenzyme A Ligase (reversible) (No4), encoded by ACSL5.
- 0.0095785 prot_O95573 [extracellular] + pmet_RE3335M [mitochondria] => 5-oxo-12(R)-hydroxy-eicosa-(8E,10E,14Z)-trienoyl-CoA [mitochondria] + AMP [mitochondria] + PPi [mitochondria]. Long-Chain-Fatty-Acid- Coenzyme A Ligase (No2), encoded by ACSL3.
- 0.0095785 prot_P33121 [extracellular] + pmet_RE3335M [mitochondria] => 5-oxo-12(R)-hydroxy-eicosa-(8E,10E,14Z)-trienoyl-CoA [mitochondria] + AMP [mitochondria] + PPi [mitochondria]. Long-Chain-Fatty-Acid- Coenzyme A Ligase (No3), encoded by ACSL1.
- 0.0095785 prot_Q9ULC5 [extracellular] + pmet_RE3335M [mitochondria] => 5-oxo-12(R)-hydroxy-eicosa-(8E,10E,14Z)-trienoyl-CoA [mitochondria] + AMP [mitochondria] + PPi [mitochondria]. Long-Chain-Fatty-Acid- Coenzyme A Ligase (No4), encoded by ACSL5.
- 6,7-dihydro-5-oxo-12-epi-LTB4 + ATP + CoA => pmet_RE3335R in the endoplasmic reticulum. Long-Chain-Fatty-Acid- Coenzyme A Ligase (arm), encoded by ACSL4 or ACSL3 or SLC27A2 or ACSL1 or ACSL5.
- 0.0095785 prot_O60488 [extracellular] + pmet_RE3335R [endoplasmic reticulum] => 5-oxo-12(R)-hydroxy-eicosa-(8E,10E,14Z)-trienoyl-CoA [endoplasmic reticulum] + AMP [endoplasmic reticulum] + PPi [endoplasmic reticulum]. Long-Chain-Fatty-Acid- Coenzyme A Ligase (No1), encoded by ACSL4.
- 5-oxo-12(R)-hydroxy-eicosa-(8E,10E,14Z)-trienoyl-CoA + AMP + PPi => pmet_RE3335R_REV in the endoplasmic reticulum. Long-Chain-Fatty-Acid- Coenzyme A Ligase (reversible) (arm), encoded by ACSL4 or ACSL3 or SLC27A2 or ACSL1 or ACSL5.
- 0.00023148 prot_O60488 [extracellular] + pmet_RE3335R_REV [endoplasmic reticulum] => 6,7-dihydro-5-oxo-12-epi-LTB4 [endoplasmic reticulum] + ATP [endoplasmic reticulum] + CoA [endoplasmic reticulum]. Long-Chain-Fatty-Acid- Coenzyme A Ligase (reversible) (No1), encoded by ACSL4.
- 0.00023148 prot_O95573 [extracellular] + pmet_RE3335R_REV [endoplasmic reticulum] => 6,7-dihydro-5-oxo-12-epi-LTB4 [endoplasmic reticulum] + ATP [endoplasmic reticulum] + CoA [endoplasmic reticulum]. Long-Chain-Fatty-Acid- Coenzyme A Ligase (reversible) (No2), encoded by ACSL3.
- 0.00023148 prot_O14975 [extracellular] + pmet_RE3335R_REV [endoplasmic reticulum] => 6,7-dihydro-5-oxo-12-epi-LTB4 [endoplasmic reticulum] + ATP [endoplasmic reticulum] + CoA [endoplasmic reticulum]. Long-Chain-Fatty-Acid- Coenzyme A Ligase (reversible) (No3), encoded by SLC27A2.
- 0.00023148 prot_P33121 [extracellular] + pmet_RE3335R_REV [endoplasmic reticulum] => 6,7-dihydro-5-oxo-12-epi-LTB4 [endoplasmic reticulum] + ATP [endoplasmic reticulum] + CoA [endoplasmic reticulum]. Long-Chain-Fatty-Acid- Coenzyme A Ligase (reversible) (No4), encoded by ACSL1.
- 0.00023148 prot_Q9ULC5 [extracellular] + pmet_RE3335R_REV [endoplasmic reticulum] => 6,7-dihydro-5-oxo-12-epi-LTB4 [endoplasmic reticulum] + ATP [endoplasmic reticulum] + CoA [endoplasmic reticulum]. Long-Chain-Fatty-Acid- Coenzyme A Ligase (reversible) (No5), encoded by ACSL5.
- 0.0095785 prot_O95573 [extracellular] + pmet_RE3335R [endoplasmic reticulum] => 5-oxo-12(R)-hydroxy-eicosa-(8E,10E,14Z)-trienoyl-CoA [endoplasmic reticulum] + AMP [endoplasmic reticulum] + PPi [endoplasmic reticulum]. Long-Chain-Fatty-Acid- Coenzyme A Ligase (No2), encoded by ACSL3.
- 0.0095785 prot_O14975 [extracellular] + pmet_RE3335R [endoplasmic reticulum] => 5-oxo-12(R)-hydroxy-eicosa-(8E,10E,14Z)-trienoyl-CoA [endoplasmic reticulum] + AMP [endoplasmic reticulum] + PPi [endoplasmic reticulum]. Long-Chain-Fatty-Acid- Coenzyme A Ligase (No3), encoded by SLC27A2.
- 0.0095785 prot_P33121 [extracellular] + pmet_RE3335R [endoplasmic reticulum] => 5-oxo-12(R)-hydroxy-eicosa-(8E,10E,14Z)-trienoyl-CoA [endoplasmic reticulum] + AMP [endoplasmic reticulum] + PPi [endoplasmic reticulum]. Long-Chain-Fatty-Acid- Coenzyme A Ligase (No4), encoded by ACSL1.
- 0.0095785 prot_Q9ULC5 [extracellular] + pmet_RE3335R [endoplasmic reticulum] => 5-oxo-12(R)-hydroxy-eicosa-(8E,10E,14Z)-trienoyl-CoA [endoplasmic reticulum] + AMP [endoplasmic reticulum] + PPi [endoplasmic reticulum]. Long-Chain-Fatty-Acid- Coenzyme A Ligase (No5), encoded by ACSL5.
- 6,7-dihydro-5-oxo-12-epi-LTB4 + ATP + CoA => pmet_RE3335X in the peroxisome. Long-Chain-Fatty-Acid- Coenzyme A Ligase (arm), encoded by ACSL4 or ACSL3 or SLC27A2 or ACSL1 or ACSL5.
- 0.0095785 prot_O60488 [extracellular] + pmet_RE3335X [peroxisome] => 5-oxo-12(R)-hydroxy-eicosa-(8E,10E,14Z)-trienoyl-CoA [peroxisome] + AMP [peroxisome] + PPi [peroxisome]. Long-Chain-Fatty-Acid- Coenzyme A Ligase (No1), encoded by ACSL4.
- 5-oxo-12(R)-hydroxy-eicosa-(8E,10E,14Z)-trienoyl-CoA + AMP + PPi => pmet_RE3335X_REV in the peroxisome. Long-Chain-Fatty-Acid- Coenzyme A Ligase (reversible) (arm), encoded by ACSL4 or ACSL3 or SLC27A2 or ACSL1 or ACSL5.
- 0.00023148 prot_O60488 [extracellular] + pmet_RE3335X_REV [peroxisome] => 6,7-dihydro-5-oxo-12-epi-LTB4 [peroxisome] + ATP [peroxisome] + CoA [peroxisome]. Long-Chain-Fatty-Acid- Coenzyme A Ligase (reversible) (No1), encoded by ACSL4.
- 0.00023148 prot_O95573 [extracellular] + pmet_RE3335X_REV [peroxisome] => 6,7-dihydro-5-oxo-12-epi-LTB4 [peroxisome] + ATP [peroxisome] + CoA [peroxisome]. Long-Chain-Fatty-Acid- Coenzyme A Ligase (reversible) (No2), encoded by ACSL3.
- 0.00023148 prot_O14975 [extracellular] + pmet_RE3335X_REV [peroxisome] => 6,7-dihydro-5-oxo-12-epi-LTB4 [peroxisome] + ATP [peroxisome] + CoA [peroxisome]. Long-Chain-Fatty-Acid- Coenzyme A Ligase (reversible) (No3), encoded by SLC27A2.
- 0.00023148 prot_P33121 [extracellular] + pmet_RE3335X_REV [peroxisome] => 6,7-dihydro-5-oxo-12-epi-LTB4 [peroxisome] + ATP [peroxisome] + CoA [peroxisome]. Long-Chain-Fatty-Acid- Coenzyme A Ligase (reversible) (No4), encoded by ACSL1.
- 0.00023148 prot_Q9ULC5 [extracellular] + pmet_RE3335X_REV [peroxisome] => 6,7-dihydro-5-oxo-12-epi-LTB4 [peroxisome] + ATP [peroxisome] + CoA [peroxisome]. Long-Chain-Fatty-Acid- Coenzyme A Ligase (reversible) (No5), encoded by ACSL5.
- 0.0095785 prot_O95573 [extracellular] + pmet_RE3335X [peroxisome] => 5-oxo-12(R)-hydroxy-eicosa-(8E,10E,14Z)-trienoyl-CoA [peroxisome] + AMP [peroxisome] + PPi [peroxisome]. Long-Chain-Fatty-Acid- Coenzyme A Ligase (No2), encoded by ACSL3.
- 0.0095785 prot_O14975 [extracellular] + pmet_RE3335X [peroxisome] => 5-oxo-12(R)-hydroxy-eicosa-(8E,10E,14Z)-trienoyl-CoA [peroxisome] + AMP [peroxisome] + PPi [peroxisome]. Long-Chain-Fatty-Acid- Coenzyme A Ligase (No3), encoded by SLC27A2.
- 0.0095785 prot_P33121 [extracellular] + pmet_RE3335X [peroxisome] => 5-oxo-12(R)-hydroxy-eicosa-(8E,10E,14Z)-trienoyl-CoA [peroxisome] + AMP [peroxisome] + PPi [peroxisome]. Long-Chain-Fatty-Acid- Coenzyme A Ligase (No4), encoded by ACSL1.
- 0.0095785 prot_Q9ULC5 [extracellular] + pmet_RE3335X [peroxisome] => 5-oxo-12(R)-hydroxy-eicosa-(8E,10E,14Z)-trienoyl-CoA [peroxisome] + AMP [peroxisome] + PPi [peroxisome]. Long-Chain-Fatty-Acid- Coenzyme A Ligase (No5), encoded by ACSL5.
- 10,11-dihydro-12-epi-LTB4 + ATP + CoA => pmet_RE3446M in the mitochondria. Long-Chain-Fatty-Acid- Coenzyme A Ligase (arm), encoded by ACSL4 or ACSL3 or ACSL1 or ACSL5.
- 0.0095785 prot_O60488 [extracellular] + pmet_RE3446M [mitochondria] => 10,11-dihydro-LTB4-CoA [mitochondria] + AMP [mitochondria] + PPi [mitochondria]. Long-Chain-Fatty-Acid- Coenzyme A Ligase (No1), encoded by ACSL4.
- 10,11-dihydro-LTB4-CoA + AMP + PPi => pmet_RE3446M_REV in the mitochondria. Long-Chain-Fatty-Acid- Coenzyme A Ligase (reversible) (arm), encoded by ACSL4 or ACSL3 or ACSL1 or ACSL5.
- 0.00023148 prot_O60488 [extracellular] + pmet_RE3446M_REV [mitochondria] => 10,11-dihydro-12-epi-LTB4 [mitochondria] + ATP [mitochondria] + CoA [mitochondria]. Long-Chain-Fatty-Acid- Coenzyme A Ligase (reversible) (No1), encoded by ACSL4.
- 0.00023148 prot_O95573 [extracellular] + pmet_RE3446M_REV [mitochondria] => 10,11-dihydro-12-epi-LTB4 [mitochondria] + ATP [mitochondria] + CoA [mitochondria]. Long-Chain-Fatty-Acid- Coenzyme A Ligase (reversible) (No2), encoded by ACSL3.
- 0.00023148 prot_P33121 [extracellular] + pmet_RE3446M_REV [mitochondria] => 10,11-dihydro-12-epi-LTB4 [mitochondria] + ATP [mitochondria] + CoA [mitochondria]. Long-Chain-Fatty-Acid- Coenzyme A Ligase (reversible) (No3), encoded by ACSL1.
- 0.00023148 prot_Q9ULC5 [extracellular] + pmet_RE3446M_REV [mitochondria] => 10,11-dihydro-12-epi-LTB4 [mitochondria] + ATP [mitochondria] + CoA [mitochondria]. Long-Chain-Fatty-Acid- Coenzyme A Ligase (reversible) (No4), encoded by ACSL5.
- 0.0095785 prot_O95573 [extracellular] + pmet_RE3446M [mitochondria] => 10,11-dihydro-LTB4-CoA [mitochondria] + AMP [mitochondria] + PPi [mitochondria]. Long-Chain-Fatty-Acid- Coenzyme A Ligase (No2), encoded by ACSL3.
- 0.0095785 prot_P33121 [extracellular] + pmet_RE3446M [mitochondria] => 10,11-dihydro-LTB4-CoA [mitochondria] + AMP [mitochondria] + PPi [mitochondria]. Long-Chain-Fatty-Acid- Coenzyme A Ligase (No3), encoded by ACSL1.
- 0.0095785 prot_Q9ULC5 [extracellular] + pmet_RE3446M [mitochondria] => 10,11-dihydro-LTB4-CoA [mitochondria] + AMP [mitochondria] + PPi [mitochondria]. Long-Chain-Fatty-Acid- Coenzyme A Ligase (No4), encoded by ACSL5.
- ATP + CoA + 10,11-dihydro-12-epi-LTB4 => pmet_RE3446R in the endoplasmic reticulum. Long-Chain-Fatty-Acid- Coenzyme A Ligase (arm), encoded by ACSL4 or ACSL3 or SLC27A2 or ACSL1 or ACSL5.
- 0.0095785 prot_O60488 [extracellular] + pmet_RE3446R [endoplasmic reticulum] => 10,11-dihydro-LTB4-CoA [endoplasmic reticulum] + AMP [endoplasmic reticulum] + PPi [endoplasmic reticulum]. Long-Chain-Fatty-Acid- Coenzyme A Ligase (No1), encoded by ACSL4.
- 10,11-dihydro-LTB4-CoA + AMP + PPi => pmet_RE3446R_REV in the endoplasmic reticulum. Long-Chain-Fatty-Acid- Coenzyme A Ligase (reversible) (arm), encoded by ACSL4 or ACSL3 or SLC27A2 or ACSL1 or ACSL5.
- 0.00023148 prot_O60488 [extracellular] + pmet_RE3446R_REV [endoplasmic reticulum] => ATP [endoplasmic reticulum] + CoA [endoplasmic reticulum] + 10,11-dihydro-12-epi-LTB4 [endoplasmic reticulum]. Long-Chain-Fatty-Acid- Coenzyme A Ligase (reversible) (No1), encoded by ACSL4.
- 0.00023148 prot_O95573 [extracellular] + pmet_RE3446R_REV [endoplasmic reticulum] => ATP [endoplasmic reticulum] + CoA [endoplasmic reticulum] + 10,11-dihydro-12-epi-LTB4 [endoplasmic reticulum]. Long-Chain-Fatty-Acid- Coenzyme A Ligase (reversible) (No2), encoded by ACSL3.
- 0.00023148 prot_O14975 [extracellular] + pmet_RE3446R_REV [endoplasmic reticulum] => ATP [endoplasmic reticulum] + CoA [endoplasmic reticulum] + 10,11-dihydro-12-epi-LTB4 [endoplasmic reticulum]. Long-Chain-Fatty-Acid- Coenzyme A Ligase (reversible) (No3), encoded by SLC27A2.
- 0.00023148 prot_P33121 [extracellular] + pmet_RE3446R_REV [endoplasmic reticulum] => ATP [endoplasmic reticulum] + CoA [endoplasmic reticulum] + 10,11-dihydro-12-epi-LTB4 [endoplasmic reticulum]. Long-Chain-Fatty-Acid- Coenzyme A Ligase (reversible) (No4), encoded by ACSL1.
- 0.00023148 prot_Q9ULC5 [extracellular] + pmet_RE3446R_REV [endoplasmic reticulum] => ATP [endoplasmic reticulum] + CoA [endoplasmic reticulum] + 10,11-dihydro-12-epi-LTB4 [endoplasmic reticulum]. Long-Chain-Fatty-Acid- Coenzyme A Ligase (reversible) (No5), encoded by ACSL5.
- 0.0095785 prot_O95573 [extracellular] + pmet_RE3446R [endoplasmic reticulum] => 10,11-dihydro-LTB4-CoA [endoplasmic reticulum] + AMP [endoplasmic reticulum] + PPi [endoplasmic reticulum]. Long-Chain-Fatty-Acid- Coenzyme A Ligase (No2), encoded by ACSL3.
- 0.0095785 prot_O14975 [extracellular] + pmet_RE3446R [endoplasmic reticulum] => 10,11-dihydro-LTB4-CoA [endoplasmic reticulum] + AMP [endoplasmic reticulum] + PPi [endoplasmic reticulum]. Long-Chain-Fatty-Acid- Coenzyme A Ligase (No3), encoded by SLC27A2.
- 0.0095785 prot_P33121 [extracellular] + pmet_RE3446R [endoplasmic reticulum] => 10,11-dihydro-LTB4-CoA [endoplasmic reticulum] + AMP [endoplasmic reticulum] + PPi [endoplasmic reticulum]. Long-Chain-Fatty-Acid- Coenzyme A Ligase (No4), encoded by ACSL1.
- 0.0095785 prot_Q9ULC5 [extracellular] + pmet_RE3446R [endoplasmic reticulum] => 10,11-dihydro-LTB4-CoA [endoplasmic reticulum] + AMP [endoplasmic reticulum] + PPi [endoplasmic reticulum]. Long-Chain-Fatty-Acid- Coenzyme A Ligase (No5), encoded by ACSL5.
- 10,11-dihydro-12-epi-LTB4 + ATP + CoA => pmet_RE3446X in the peroxisome. Long-Chain-Fatty-Acid- Coenzyme A Ligase (arm), encoded by ACSL4 or ACSL3 or SLC27A2 or ACSL1 or ACSL5.
- 0.0095785 prot_O60488 [extracellular] + pmet_RE3446X [peroxisome] => 10,11-dihydro-LTB4-CoA [peroxisome] + AMP [peroxisome] + PPi [peroxisome]. Long-Chain-Fatty-Acid- Coenzyme A Ligase (No1), encoded by ACSL4.
- 10,11-dihydro-LTB4-CoA + AMP + PPi => pmet_RE3446X_REV in the peroxisome. Long-Chain-Fatty-Acid- Coenzyme A Ligase (reversible) (arm), encoded by ACSL4 or ACSL3 or SLC27A2 or ACSL1 or ACSL5.
- 0.00023148 prot_O60488 [extracellular] + pmet_RE3446X_REV [peroxisome] => 10,11-dihydro-12-epi-LTB4 [peroxisome] + ATP [peroxisome] + CoA [peroxisome]. Long-Chain-Fatty-Acid- Coenzyme A Ligase (reversible) (No1), encoded by ACSL4.
- 0.00023148 prot_O95573 [extracellular] + pmet_RE3446X_REV [peroxisome] => 10,11-dihydro-12-epi-LTB4 [peroxisome] + ATP [peroxisome] + CoA [peroxisome]. Long-Chain-Fatty-Acid- Coenzyme A Ligase (reversible) (No2), encoded by ACSL3.
- 0.00023148 prot_O14975 [extracellular] + pmet_RE3446X_REV [peroxisome] => 10,11-dihydro-12-epi-LTB4 [peroxisome] + ATP [peroxisome] + CoA [peroxisome]. Long-Chain-Fatty-Acid- Coenzyme A Ligase (reversible) (No3), encoded by SLC27A2.
- 0.00023148 prot_P33121 [extracellular] + pmet_RE3446X_REV [peroxisome] => 10,11-dihydro-12-epi-LTB4 [peroxisome] + ATP [peroxisome] + CoA [peroxisome]. Long-Chain-Fatty-Acid- Coenzyme A Ligase (reversible) (No4), encoded by ACSL1.
- 0.00023148 prot_Q9ULC5 [extracellular] + pmet_RE3446X_REV [peroxisome] => 10,11-dihydro-12-epi-LTB4 [peroxisome] + ATP [peroxisome] + CoA [peroxisome]. Long-Chain-Fatty-Acid- Coenzyme A Ligase (reversible) (No5), encoded by ACSL5.
- 0.0095785 prot_O95573 [extracellular] + pmet_RE3446X [peroxisome] => 10,11-dihydro-LTB4-CoA [peroxisome] + AMP [peroxisome] + PPi [peroxisome]. Long-Chain-Fatty-Acid- Coenzyme A Ligase (No2), encoded by ACSL3.
- 0.0095785 prot_O14975 [extracellular] + pmet_RE3446X [peroxisome] => 10,11-dihydro-LTB4-CoA [peroxisome] + AMP [peroxisome] + PPi [peroxisome]. Long-Chain-Fatty-Acid- Coenzyme A Ligase (No3), encoded by SLC27A2.
- 0.0095785 prot_P33121 [extracellular] + pmet_RE3446X [peroxisome] => 10,11-dihydro-LTB4-CoA [peroxisome] + AMP [peroxisome] + PPi [peroxisome]. Long-Chain-Fatty-Acid- Coenzyme A Ligase (No4), encoded by ACSL1.
- 0.0095785 prot_Q9ULC5 [extracellular] + pmet_RE3446X [peroxisome] => 10,11-dihydro-LTB4-CoA [peroxisome] + AMP [peroxisome] + PPi [peroxisome]. Long-Chain-Fatty-Acid- Coenzyme A Ligase (No5), encoded by ACSL5.

Subsystem: Eicosanoid metabolism